SRR9221964.asm1 (Gibbons-Lab/2021_microbiome_course_data): Xenobiotic tolerance
Organism: an organism or community that the file does not name
11 reactions and 3 genes.
The model file names no subsystems; reactions are grouped by the subsystem or pathway that their identifiers have in BiGG, VMH, KEGG or MetaCyc, so a group may be only a fragment of its pathway.

- H+ + 2 NADPH + 2 4 6 Trinitrotoluene → 4 Hydroxylamino 2 6 dinitrotoluene + H2O + 2 NADP+ in the cytosol. TNT nitroreductase 4 Hydroxylamino 2 6 dinitrotoluene, encoded by k141_1698_2.
- 4 Hydroxylamino 2 6 dinitrotoluene + 2 4 6 trinitrotoluene Meisenheimer dihydride complex → N N bis 3 5 dinitrotolyl amine + H2O + Nitrite in the cytosol. 2 4 6 dinitrotoluene meisenheimer dihydrideTNT derived hydroxylamines condensation, spontaneous (no gene).
- N N bis 3 5 dinitrotolyl amine [cytosol] + H+ [periplasm] → N N bis 3 5 dinitrotolyl amine [extracellular space] + H+ [cytosol]. N N bis 3 5 dinitrotolyl  amine extrusion pump, encoded by k141_1081_1 and k141_187_2.
- H+ + 2 NADH + 2 4 6 Trinitrotoluene → 4 Hydroxylamino 2 6 dinitrotoluene + H2O + 2 NAD+ in the cytosol. TNT nitroreductase 4 Hydroxylamino 2 6 dinitrotoluene, encoded by k141_1698_2.
- H+ + 2 NADPH + 2 4 6 Trinitrotoluene → 2 Hydroxylamino 4 6 dinitrotoluene + H2O + 2 NADP+ in the cytosol. TNT nitroreductase 2 Hydroxylamino 4 6 dinitrotoluene, encoded by k141_1698_2.
- 2 Hydroxylamino 4 6 dinitrotoluene + 2 4 6 trinitrotoluene Meisenheimer dihydride complex → N 2 methyl 3 5 dinitrophenyl 4 methyl 3 5 dinitroaniline + H2O + Nitrite in the cytosol. 2 4 6 dinitrotoluene meisenheimer dihydrideTNT derived hydroxylamines condensation, spontaneous (no gene).
- N 2 methyl 3 5 dinitrophenyl 4 methyl 3 5 dinitroaniline [cytosol] + H+ [periplasm] → N 2 methyl 3 5 dinitrophenyl 4 methyl 3 5 dinitroaniline [extracellular space] + H+ [cytosol]. N  2 methyl 3 5 dinitrophenyl  4 methyl 3 5 dinitroaniline extrusion pump, encoded by k141_1081_1 and k141_187_2.
- H+ + 2 NADH + 2 4 6 Trinitrotoluene → 2 Hydroxylamino 4 6 dinitrotoluene + H2O + 2 NAD+ in the cytosol. TNT nitroreductase 2 Hydroxylamino 4 6 dinitrotoluene, encoded by k141_1698_2.
- H+ + NADPH + 2 2 4 6 Trinitrotoluene → NADP+ + 2 2 4 6 Trinitrotoluene Meisenheimer monohydride complex in the cytosol. TNT nitroreductase Meisenheimer monohydride complex forming, encoded by k141_1698_2.
- H+ + NADPH + 2 2 4 6 Trinitrotoluene Meisenheimer monohydride complex → NADP+ + 2 2 4 6 trinitrotoluene Meisenheimer dihydride complex in the cytosol. TNT nitroreductase Meisenheimer dihydride complex forming, encoded by k141_1698_2.
- H+ [periplasm] + 2 4 6 Trinitrotoluene [cytosol] → H+ [cytosol] + 2 4 6 Trinitrotoluene [extracellular space]. 2 4 6 trinitrotoluene extrusion pump, encoded by k141_1081_1 and k141_187_2.